Pathway: Base excision repair - Bacillus amyloliquefaciens LFB112
KEGG pathway bamf03410
Organism: Bacillus amyloliquefaciens LFB112 (Prokaryotes > Bacteria > Bacilli > Bacillus)
Projected from a reference pathway through KEGG orthologs, so not all of it need apply to this organism.
Class: Genetic Information Processing > Replication and repair

Base excision repair (BER) is the predominant DNA damage repair pathway for the processing of small base lesions, derived from oxidation and alkylation damages. BER is normally defined as DNA repair initiated by lesion-specific DNA glycosylases and completed by either of the two sub-pathways: short-patch BER where only one nucleotide is replaced and long-patch BER where 2-13 nucleotides are replaced. Each sub-pathway of BER relies on the formation of protein complexes that assemble at the site of the DNA lesion and facilitate repair in a coordinated fashion. This process of complex formation appears to provide an increase in specificity and efficiency to the BER pathway, thereby facilitating the maintenance of genome integrity by preventing the accumulation of highly toxic repair intermediates.

## Genes
* U722_11200: endonuclease III [K10773; EC 3.2.2.-, 4.2.99.18]
* U722_18775: uracil-DNA glycosylase [K03648; EC 3.2.2.27]
* U722_04350: DNA glycosylase [K03575; EC 3.2.2.31]
* U722_19070: 3-methyladenine DNA glycosylase [K03652; EC 3.2.2.21]
* U722_14155: 5-hydroxymethyluracil DNA glycosylase [K10563; EC 3.2.2.23, 4.2.99.18]
* U722_04115: DNA-3-methyladenine glycosylase [K01247; EC 3.2.2.21]
* U722_20165: exodeoxyribonuclease III [K01142; EC 3.1.11.2]
* U722_12730: endonuclease IV [K01151; EC 3.1.21.2]
* U722_14160: DNA polymerase I [K02335; EC 2.7.7.7]
* U722_13415: recombination protein RecJ [K07462; EC 3.1.-.-]
* U722_03490: DNA ligase LigA [K01972; EC 6.5.1.2]
